Lactobacillus apis strain LMG 26964 (Tjmoutinho/Lactobacillus): Porphyrin and chlorophyll metabolism
Organism: Lactobacillus apis
17 reactions and 2 genes.
The model file names no subsystems; reactions are grouped by the subsystem or pathway that their identifiers have in BiGG, VMH, KEGG or MetaCyc, so a group may be only a fragment of its pathway.

1. L-Glutamate:tRNA(Glu) ligase (AMP-forming), EC 6.1.1.17, 6.1.1.24
   ATP + L-Glutamate + tRNA-Glu → PPi + AMP + H+ + L-Glutamyl-tRNA-Glu  (cytosol)
   Genes: 303541_._6_._peg_._951

2. precorrin-8X methylmutase, EC 5.4.1.2, 5.4.99.60
   2 H+ + Cobalt-precorrin 8 ⇌ Cobyrinate  (cytosol)
   Genes: 303541_._6_._peg_._169

3. Precorrin 8X 11,12-methylmutase, EC 5.4.1.2, 5.4.99.61
   3 H+ + Precorrin 8 ⇌ Hydrogenobyrinate  (cytosol)
   Genes: 303541_._6_._peg_._169

4. protoheme ferro-lyase (protoporphyrin-forming), EC 4.99.1.1
   Heme + 2 H+ → Protoporphyrin + Fe2+  (cytosol)

5. Protoporphyrinogen-IX:oxygen oxidoreductase, EC 1.3.3.4
   6 H2O + 2 Protoporphyrin → 3 O2 + 2 ProtoporphyrinogenIX  (cytosol)

6. Coproporphyrinogen:oxygen oxidoreductase(decarboxylating), EC 1.3.3.3
   2 H2O + 2 CO2 + ProtoporphyrinogenIX → O2 + 2 H+ + CoproporphyrinogenIII  (cytosol)

7. Uroporphyrinogen-III carboxy-lyase, EC 4.1.1.37
   4 CO2 + CoproporphyrinogenIII → 4 H+ + UroporphyrinogenIII  (cytosol)

8. S-Adenosyl-L-methionine:uroporphyrin-III C-methyltransferase, EC 2.1.1.107
   2 S-Adenosyl-L-methionine + UroporphyrinogenIII → 2 S-Adenosyl-homocysteine + H+ + Precorrin 2  (cytosol)

9. S-Adenosyl-L-methionine:uroporphyrin-III C-methyltransferase, EC 1.3.1.76
   NAD + Precorrin 2 → NADH + 2 H+ + Sirohydrochlorin  (cytosol)

10. S-Adenosyl-L-methionine:uroporphyrin-III C-methyltransferase, EC 4.99.1.4
   Sirohydrochlorin + Fe2+ → 2 H+ + Siroheme  (cytosol)

11. Nicotinate-nucleotide:dimethylbenzimidazole phospho-D-ribosyltransferase, EC 2.4.2.21
   Nicotinate ribonucleotide + Dimethylbenzimidazole → H+ + Niacin + alpha-Ribazole 5'-phosphate  (cytosol)

12. alpha-ribazole 5-phosphate phosphatase, EC 3.1.3.73
   H2O + alpha-Ribazole 5'-phosphate → Phosphate + alpha-Ribazole  (cytosol)

13. Adenosylcobalamin 5'-phosphate synthase, EC 2.7.8.26
   alpha-Ribazole + Adenosylcobinamide-GDP → H+ + GMP + Calomide  (cytosol)

14. Fe(II):oxygen oxidoreductase, EC 1.16.3.1
   2 H2O + 4 fe3 → O2 + 4 H+ + 4 Fe2+  (cytosol)

15. ATP:cobinamide Cobeta-adenosyltransferase, EC 2.5.1.17
   ATP + H+ + Cobinamide → Triphosphate + Adenosyl cobinamide  (cytosol)

16. rxn04413, EC 2.7.1.156
   GTP + Adenosyl cobinamide → GDP + H+ + Adenosyl cobinamide phosphate  (cytosol)

17. Adenosyl cobinamide phosphate guanyltransferase, EC 2.7.7.62
   GTP + Adenosyl cobinamide phosphate → PPi + H+ + Adenosylcobinamide-GDP  (cytosol)